Pathway: Pyruvate metabolism - Diaphorobacter sp. LI3
KEGG pathway dil00620
Organism: Diaphorobacter sp. LI3
Projected from a reference pathway through KEGG orthologs, so not all of it need apply to this organism.
Only part of this genome's gene assignments is listed here.
Class: Metabolism > Carbohydrate metabolism

Reactions:
  Enzyme N6-(dihydrolipoyl)lysine <=> Enzyme N6-(lipoyl)lysine. Enzyme N6-(dihydrolipoyl)lysine + NAD+ <=> Enzyme N6-(lipoyl)lysine + NADH + H+ (R07618, EC 1.8.1.4). Catalysed by dihydrolipoyl dehydrogenase: lpdA (MRB47_09870), lpdA (MRB47_11560).
  Phosphoenolpyruvate => Pyruvate. ATP + Pyruvate <=> ADP + Phosphoenolpyruvate (R00200, EC 2.7.1.40). Catalysed by pyruvate kinase: pyk (MRB47_18360).
  Acetate <=> Acetyl adenylate. ATP + Acetate <=> Diphosphate + Acetyl adenylate (R00316, EC 6.2.1.1). Catalysed by acetyl-CoA synthetase: acs (MRB47_15860).
  Acetyl adenylate <=> Acetyl-CoA. Acetyl adenylate + CoA <=> AMP + Acetyl-CoA (R00236, EC 6.2.1.1). Catalysed by acetyl-CoA synthetase: acs.
  Phosphoenolpyruvate => Pyruvate. Nucleoside triphosphate + Pyruvate <=> NDP + Phosphoenolpyruvate (R02320, EC 2.7.1.40). Catalysed by pyruvate kinase: pyk.
  (S)-Malate <=> Fumarate. (S)-Malate <=> Fumarate + H2O (R01082, EC 4.2.1.2). Catalysed by fumarate hydratase, class II: fumC (MRB47_15905).
